# De Novo Triacylglycerol Biosynthesis TG(20:0/22:2(13Z,16Z)/20:1(11Z)) (SMP0019278, PW020153)

Organism: Homo sapiens
Category: Metabolite Pathway / Metabolic

## Reactions and transport
1. NADH + Dihydroxyacetone phosphate + Hydrogen Ion => NAD + Glycerol 3-phosphate; catalyst: Glycerol-3-phosphate dehydrogenase [NAD(+)], cytoplasmic (GPD1)
2. Eicosanoyl-CoA + Glycerol 3-phosphate => Coenzyme A + LPA(20:0/0:0); catalyst: Glycerol-3-phosphate acyltransferase 1, mitochondrial (GPAM)
3. LPA(20:0/0:0) + Docosadienoyl-CoA => Coenzyme A + PA(20:0/22:2(13Z,16Z)); catalyst: 1-acyl-sn-glycerol-3-phosphate acyltransferase alpha (AGPAT1)
4. Water + PA(20:0/22:2(13Z,16Z)) => DG(20:0/22:2(13Z,16Z)/0:0) + Phosphate; catalyst: Phosphatidate phosphatase LPIN1 (LPIN1)
5. Gondoyl-CoA + DG(20:0/22:2(13Z,16Z)/0:0) => Coenzyme A + TG(20:0/22:2(13Z,16Z)/20:1(11Z)); catalyst: Diacylglycerol O-acyltransferase 1 (DGAT1)

## Linked pathways
Glycolysis via Dihydroxyacetone phosphate

## Proteins
Glycerol-3-phosphate acyltransferase 1, mitochondrial (GPAM, Q9HCL2); Glycerol-3-phosphate dehydrogenase [NAD(+)], cytoplasmic (GPD1, P21695); 1-acyl-sn-glycerol-3-phosphate acyltransferase alpha (AGPAT1, Q99943); Diacylglycerol O-acyltransferase 1 (DGAT1, O75907); Phosphatidate phosphatase LPIN1 (LPIN1, Q14693)

## Metabolites
Coenzyme A; DG(20:0/22:2(13Z,16Z)/0:0); Dihydroxyacetone phosphate; Docosadienoyl-CoA; Eicosanoyl-CoA; Glycerol 3-phosphate; Gondoyl-CoA; Hydrogen Ion; LPA(20:0/0:0); NAD; NADH; PA(20:0/22:2(13Z,16Z)); Phosphate; TG(20:0/22:2(13Z,16Z)/20:1(11Z)); Water

## Description
A triglyceride (TG, triacylglycerol, TAG, or triacylglyceride) is an ester derived from glycerol and three fatty acids. Triglycerides are the main constituents of body fat in humans and other animals, as well as vegetable fat. They are also present in the blood to enable the bidirectional transference of adipose fat and blood glucose from the liver, and are a major component of human skin oils. (Wikipedia) De novo biosynthesis of triglycerides is also known as the phosphatidic acid pathway, and it is mainly associated with the liver and adipose tissue. All membrane-localized enzymes are coloured dark green in the image. First, dihydroxyacetone phosphate (or glycerone phosphate) from glycolysis is used by the cytosolic enzyme glycerol-3-phosphate dehydrogenase [NAD(+)] to synthesize sn-glycerol 3-phosphate. Second, the mitochondrial outer membrane enzyme glycerol-3-phosphate acyltransferase esterifies an acyl-group to the sn-1 position of sn-glycerol 3-phosphate to form 1-acyl-sn-glycerol 3-phosphate (lysophosphatidic acid or LPA). The next three steps are localized to the endoplasmic reticulum membrane. The enzyme 1-acyl-sn-glycerol-3-phosphate acyltransferase converts LPA into phosphatidic acid (1,2-diacyl-sn-glycerol 3-phosphate) by esterifying an acyl-group to the sn-2 position of the glycerol backbone. Next, magnesium-dependent phosphatidate phosphatase catalyzes the conversion of phosphatidic acid into diacylglycerol. Last, the enzyme diacylglycerol O-acyltransferase synthesizes triacylglycerol from diacylglycerol and a fatty acyl-CoA.

## References
PMID 18238778, PMID 21873652, PMID 16214399, PMID 8944226, PMID 24549054, PMID 7772607, PMID 14702039, PMID 17974005